AGORA2 Acinetobacter baumannii Ab11111: Purine synthesis
Organism: Acinetobacter baumannii Ab11111
12 reactions and 11 genes.

1. adenylsuccinate lyase, EC 4.3.2.2
   N6-(1,2-Dicarboxyethyl)-AMP ⇌ AMP + Fumarate  (cytosol)
   Genes: W9G_RS10105

2. adenylosuccinate lyase, EC 4.3.2.2
   (S)-2-[5-Amino-1-(5-phospho-D-ribosyl)imidazole-4-carboxamido]succinate ⇌ 5-Amino-1-(5-Phospho-D-ribosyl)imidazole-4-carboxamide + Fumarate  (cytosol)
   Genes: W9G_RS10105

3. Phosphoribosylaminoimidazolecarboxamide Formyltransferase, EC 2.1.2.3
   10-Formyltetrahydrofolate + 5-Amino-1-(5-Phospho-D-ribosyl)imidazole-4-carboxamide ⇌ 5-Formamido-1-(5-phospho-D-ribosyl)imidazole-4-carboxamide + 5,6,7,8-Tetrahydrofolate  (cytosol)
   Genes: 1168588.3.1395_12.peg

4. IMP Cyclohydrolase, EC 2.1.2.3, 3.5.4.10
   Water + IMP ⇌ 5-Formamido-1-(5-phospho-D-ribosyl)imidazole-4-carboxamide  (cytosol)
   Genes: 1168588.3.1395_12.peg

5. Glutamine Phosphoribosyldiphosphate Amidotransferase, EC 2.4.2.14
   L-glutamine + Water + 5-Phospho-alpha-D-ribose 1-diphosphate → L-glutamate + Diphosphate + 5-Phospho-beta-D-ribosylamine  (cytosol)
   Genes: 1168588.3.1331.peg

6. phosphoribosylglycinamide synthetase, EC 6.3.4.13
   ATP + Glycine + 5-Phospho-beta-D-ribosylamine → ADP + N1-(5-Phospho-D-ribosyl)glycinamide + proton + hydrogenphosphate  (cytosol)
   Genes: 1168588.3.1394.peg

7. phosphoribosylglycinamide formyltransferase, irreversible, EC 2.1.2.2
   10-Formyltetrahydrofolate + N1-(5-Phospho-D-ribosyl)glycinamide → N2-Formyl-N1-(5-phospho-D-ribosyl)glycinamide + proton + 5,6,7,8-Tetrahydrofolate  (cytosol)
   Genes: 1168588.3.1006_3.peg or 1168588.3.2261_4.peg

8. Phosphoribosylformylglycinamidine Synthase, EC 6.3.5.3
   ATP + N2-Formyl-N1-(5-phospho-D-ribosyl)glycinamide + L-glutamine + Water → ADP + 2-(Formamido)-N1-(5-phospho-D-ribosyl)acetamidine + L-glutamate + proton + hydrogenphosphate  (cytosol)
   Genes: 1168588.3.1028_5_6.peg or 1168588.3.1028_5_6.peg

9. phosphoribosylaminoimidazole synthase, EC 6.3.3.1
   ATP + 2-(Formamido)-N1-(5-phospho-D-ribosyl)acetamidine → ADP + 5-amino-1-(5-phospho-D-ribosyl)imidazole + 2 proton + hydrogenphosphate  (cytosol)
   Genes: 1168588.3.1007_8.peg

10. Phosphoribosylaminoimidazole carboxylase, EC 4.1.1.21
   5-amino-1-(5-phospho-D-ribosyl)imidazole + ATP + Bicarbonate → 5-amino-1-(5-phospho-D-ribosyl)imidazole-4-carboxylate + ADP + proton + hydrogenphosphate  (cytosol)
   Genes: 1168588.3.15_9.peg

11. phosphoribosylaminoimidazolesuccinocarboxamide synthase, EC 6.3.2.6
   5-amino-1-(5-phospho-D-ribosyl)imidazole-4-carboxylate + L-aspartate + ATP → (S)-2-[5-Amino-1-(5-phospho-D-ribosyl)imidazole-4-carboxamido]succinate + ADP + proton + hydrogenphosphate  (cytosol)
   Genes: 1168588.3.97_10.peg

12. GAR transformylase-T, EC 2.1.2.-
   ATP + Formate + N1-(5-Phospho-D-ribosyl)glycinamide → ADP + N2-Formyl-N1-(5-phospho-D-ribosyl)glycinamide + proton + hydrogenphosphate  (cytosol)
   Genes: W9G_RS15575